bin_134 (David-Lee86/min-com-choc): reactive oxygen species degradation
Organism: an organism or community that the file does not name
4 reactions and 5 genes.

reaction | equation | compartment | EC | gene rule | PMID
hydrogen-peroxide:hydrogen-peroxide oxidoreductase | 2 hydrogen peroxide -> 2 H2O + dioxygen | cytosol | - | - | -
Fenton reaction | hydrogen peroxide + Fe2+ -> hydroxyl radical + OH- + Fe3+ | cytosol | - | - | -
Glutathione:hydrogen-peroxide oxidoreductase | 2 glutathione + hydrogen peroxide -> glutathione disulfide + 2 H2O | cytosol | - | (bin_134_contig70_87_1151_+) or (bin_134_contig46_10445_10777_-) or (bin_134_contig28_2501_2662_-) | -
Superoxide:superoxide oxidoreductase | 2 superoxide + 2 H+ -> hydrogen peroxide + dioxygen | cytosol | - | (bin_134_contig552_1972_2475_+) or (bin_134_contig263_5154_5621_-) | -